AGORA2 Shigella dysenteriae 225 75, a genome-scale metabolic model of Shigella dysenteriae 225 75: subsystems with one or two reactions

Carbon fixation pathways in prokaryotes
1. 3-Hydroxypropionyl-CoA hydro-lyase
   3-hydroxypropanoyl-CoA(4-) <=> H2O + acryloyl-CoA(4-)  (cytosol)
   Genes: BD80_RS03435 or BD80_RS09595

Aminobenzoate degradation
1. 4-Nitrophenyl phosphate phosphohydrolase, EC 3.1.3.1, 3.1.3.2, 3.1.3.41
   4-nitrophenyl phosphate(2-) + H2O => H+ + phosphate + 4-Hydroxynitrobenzene, p-Nitrophenol  (cytosol)
   Genes: BD80_RS19330
2. Acylamide aminohydrolase, EC 3.5.1.4
   Benzamide + H2O => benzoate + Ammonium  (cytosol)
   Genes: BD80_RS19865

Beta-alanine metabolism
1. Aspartate 1-Decarboxylase, EC 4.1.1.11, 4.1.1.15
   L-aspartate + H+ => beta-alanine + CO2  (cytosol)
   Genes: 766143.3.307.peg

Transport, extracellular
1. Benzamide diffusion extracellular to periplasm
   Benzamide [extracellular space] <=> Benzamide [periplasm]

Biosynthesis of siderophore group nonribosomal peptides
1. isochorismatase, EC 3.3.2.1
   H2O + Isochorismate => 2,3-Dihydro-2,3-dihydroxybenzoate + Pyruvate  (cytosol)
   Genes: BD80_RS18710
2. 2,3-dihydro-2,3-dihydroxybenzoate dehydrogenase, EC 1.3.1.28
   2,3-Dihydro-2,3-dihydroxybenzoate + NAD+ <=> 2,3-Dihydroxybenzoate + H+ + NADH  (cytosol)
   Genes: BD80_RS18705

Nucleotide sugar metabolism
1. Glucose-1-Phosphate Thymidylyltransferase, EC 2.7.7.24
   dTTP + D-Glucose 1-phosphate + H+ => dTDP-glucose(2-) + Diphosphate  (cytosol)
   Genes: BD80_RS03135
2. DTDPglucose 4, 6-Dehydratase, EC 4.2.1.46
   dTDP-glucose(2-) => dTDP-4-dehydro-6-deoxy-alpha-D-glucose(2-) + H2O  (cytosol)
   Genes: BD80_RS03130

tRNA Charging
1. glutamyl-tRNA reductase, EC 1.2.1.70
   L-Glutamyl-tRNA(Glu) + H+ + NADPH => L-Glutamate 1-semialdehyde + NADP+ + tRNA (Glu)  (cytosol)
   Genes: BD80_RS15480
2. Glutamyl-tRNA synthetase, EC 6.1.1.17
   ATP + L-glutamate + tRNA (Glu) => AMP + L-Glutamyl-tRNA(Glu) + Diphosphate  (cytosol)
   Genes: BD80_RS09315

Miscellaneous
1. Carboxylic Acid Dissociation, EC 4.2.1.1
   CO2 + H2O <=> H+ + Bicarbonate  (cytosol)
   Genes: BD80_RS20295

Squalene and cholesterol synthesis
1. Isopentenyl-Diphosphate D-Isomerase, EC 5.3.3.2
   Isopentenyl diphosphate <=> Dimethylallyl diphosphate  (cytosol)
   Genes: BD80_RS05870

Oxidative phosphorylation
1. Inorganic Diphosphatase, EC 3.6.1.1
   H2O + Diphosphate => H+ + 2 phosphate  (cytosol)
   Genes: BD80_RS01835

Lipoate metabolism
1. RE1944, EC 2.3.1.65
   ATP + Lipoate <=> lipoyl-AMP(1-) + Diphosphate  (cytosol)
   Genes: BD80_RS20860 or BD80_RS20855

Selenoamino acid metabolism
1. Selenophosphate Synthase, EC 2.7.9.3
   ATP + H2O + Selenide => AMP + phosphate + Selenophosphate  (cytosol)
   Genes: BD80_RS13065

Naphthalene degradation
1. Acetyl-CoA:acetoacetyl-CoA transferase, alpha subunit (EC 2.8.3.8), EC 2.8.3.-
   Naphthyl-2-methyl-succinic acid + Succinyl-CoA <=> Naphthyl-2-methyl-succinyl-CoA + Succinate  (cytosol)
   Genes: BD80_RS0124040 and BD80_RS0124040

ROS detoxification
1. Superoxide Dismutase, EC 1.15.1.1
   2 H+ + 2 superoxide => Hydrogen peroxide + O2  (cytosol)
   Genes: BD80_RS03755 or BD80_RS13640 or BD80_RS13685
2. hydrogen peroxide reductase (thioredoxin), EC 1.11.1.7
   Hydrogen peroxide + Reduced thioredoxin => 2 H2O + Oxidized thioredoxin  (cytosol)
   Genes: BD80_RS03095